Xenobiotics metabolism in Streptococcus mutans TCI 86
Subsystem of AGORA2 Streptococcus mutans TCI 86, a genome-scale metabolic model of Streptococcus mutans TCI 86, version 2.01. It holds 27 reactions and 17 genes.

reaction | equation | compartment | EC | gene rule | PMID
APOR: alcophosphamide:NAD+ oxidoreductase | Aldophosphamide + H+ + NADH <=> Alcophosphamide + NAD+ | cytosol | - | K5I_RS0108115 or K5I_RS0100650 | -
CBZALDDH: 2-carboxybenzaldehyde dehydrogenase | H2O + NAD+ + o-Formylbenzoic acid <=> 2 H+ + NADH + Phthalate | cytosol | - | WP_002264294.1 or K5I_RS0104315 | -
CLPOR: cis-3-Chloro-2-propene-1-ol:NAD+ oxidoreductase | cis-3-Chloro-2-propene-1-ol + NAD+ <=> cis-3-Chloroallyl aldehyde + H+ + NADH | cytosol | - | K5I_RS0108115 or K5I_RS0100650 | -
CMZNH: Cyromazine hydrolase | Cyclopropylmelamine + H2O + H+ <=> N-Cyclopropylammeline + Ammonium | cytosol | - | K5I_RS0108040 | -
CPAMLNH: N-Cyclopropylammeline Hydrolase | N-Cyclopropylammeline + H2O + H+ <=> N-Cyclopropylammelide + Ammonium | cytosol | - | K5I_RS0108040 | -
CPALDH: N-Cyclopropylammelide Hydrolase | N-Cyclopropylammelide + H2O + H+ <=> Cyanuric acid + Cyclopropylamine | cytosol | - | K5I_RS0108040 | -
DCMTHCL: Dichloromethane chloride-lyase (chloride-hydrolysing) | Dichloromethane + H2O <=> 2 Hydrochloric Acid + formaldehyde | cytosol | - | WP_019323221.1 or K5I_RS0104635 | -
FALDOR: formaldehyde:NAD+ oxidoreductase (mycothiol-formylating) | formaldehyde + Mycothiol + NAD+ <=> H+ + NADH + S-Formylmycothiol | cytosol | - | WP_002264294.1 or K5I_RS0104315 | -
DOFCAH: 5-deoxy-5-fluorocytidine aminohydrolase | 5-Deoxy-5-fluorocytidine + H2O + H+ <=> 5-Deoxy-5-fluorouridine + Ammonium | cytosol | - | K5I_RS0102505 | -
FASPH: N-Formimino-L-aspartate hydroxylase | N-Formimino-L-aspartate <=> H2O + Imidazolone acetate | cytosol | - | K5I_RS0105405 | -
FUMNPRT: 5-fluorouridine monophosphate:diphosphate phospho-alpha-D-ribosyl-transferase | 5-Fluorouracil + H+ + 5-Phospho-alpha-D-ribose 1-diphosphate <=> 5-Fluorouridine monophosphate + Diphosphate | cytosol | - | K5I_RS0100185 or purF [WP_002263130.1] | -
HCHAH: 2-Hydroxy-cyclohexan-1-one amidohydrolase | epsilon-Caprolactam + H2O <=> 6-Aminohexanoate | cytosol | - | K5I_RS0105405 | -
HMR_7038: Trichloroethanol:NAD+ Oxidoreductase | Chloral Hydrate + H+ + NADH => Trichloroethanol + H2O + NAD+ | cytosol | 1.1.1.1 | K5I_RS0100650 or K5I_RS0108115 | -
HMSALDOR: 4-Hydroxymethylsalicylaldehyde: NAD+ Oxidoreductase | 2-Hydroxy-4-hydroxymethyl-benzaldehyde + H2O + NAD+ <=> 4-Hydroxymethylsalicylate + 2 H+ + NADH | cytosol | - | WP_002264294.1 or K5I_RS0104315 | -
HNALDOR: 1-Hydroxy-2-naphthaldehyde: NAD+ Oxidoreductase | 1-Hydroxy-2-naphthaldehyde + H2O + NAD+ <=> 1-Hydroxy-2-naphthoate + 2 H+ + NADH | cytosol | - | K5I_RS0104315 or WP_002264294.1 | -
HOCHCCOAH: 2-hydroxy-6-oxocyclohexane-1-carbonyl-CoA hydrolase (decyclizing) | 6-Oxo-2-hydroxycyclohexane-1-carboxyl-CoA + H2O <=> 3-Hydroxypimelyl-CoA + H+ | cytosol | - | K5I_RS0100525 or WP_002281911.1 | -
HPTHOOR: 4-hydroxy-5-phenyltetrahydro-1,3-oxazin-2-one:NAD+ oxidoreductase | 4-Hydroxy-5-phenyltetrahydro-1,3-oxazin-2-one + NAD+ <=> 5-Phenyl-1,3-oxazinane-2,4-dione + H+ + NADH | cytosol | - | K5I_RS0100650 or K5I_RS0108115 | -
IPBET: 3-Isopropylbut-3-enoyl-CoA thioesterase | 3-Isopropylbut-3-enoyl-CoA + H2O <=> 3-Isopropylbut-3-enoic acid + CoA + 2 H+ | cytosol | - | K5I_RS0100525 or WP_002281911.1 | -
KCHCCOAH: 2-Ketocyclohexane-1-carboxyl-CoA Hydrolase | 2-Oxocyclohexane-1-carbonyl-CoA + H2O <=> 2 H+ + Pimeloyl-CoA | cytosol | - | K5I_RS0100525 or WP_002281911.1 | -
MDOCPPT: ATP:5-methyldeoxycytidine-5-phosphate phosphotransferase | ATP + Deoxy-5-methylcytidylate <=> 5-Methyldeoxycytidine diphosphate + ADP | cytosol | - | pyrH [WP_002265266.1] | -
MSALDOR: 3-Methylsalicylaldehyde: NAD+ Oxidoreductase | H2O + 2-Hydroxy-3-methylbenzaldehyde + NAD+ <=> 3-Methylsalicylate + 2 H+ + NADH | cytosol | - | K5I_RS0104315 or WP_002264294.1 | -
NPTHALDOR: 1-Naphthaldehyde: NAD+ Oxidoreductase | 1-Naphthaldehyde + H2O + NAD+ <=> alpha-Naphthoic acid + 2 H+ + NADH | cytosol | - | WP_002264294.1 or K5I_RS0104315 | -
NPTHLTOR: 2-Naphthaldehyde: NAD+ Oxidoreductase | 2-Naphthaldehyde + H2O + NAD+ <=> beta-Naphthoic acid + 2 H+ + NADH | cytosol | - | WP_002264294.1 or K5I_RS0104315 | -
PPDMCOR: 2-phenyl-1,3-propanediol monocarbamate:NAD+ oxidoreductase | 2-Phenyl-1,3-propanediol monocarbamate + NAD+ <=> 3-Carbamoyl-2-phenylpropionaldehyde + H+ + NADH | cytosol | - | K5I_RS0108115 or K5I_RS0100650 | -
TCLPOR: trans-3-Chloro-2-propene-1-ol:NAD+ oxidoreductase | NAD+ + trans-3-Chloro-2-propene-1-ol <=> H+ + NADH + trans-3-Chloroallyl aldehyde | cytosol | - | K5I_RS0108115 or K5I_RS0100650 | -
TIMNPOR: 6-thioinosine 5-monophosphate:NAD+ oxidoreductase | 6-Thioinosine 5-monophosphate + H2O + NAD+ <=> 6-Thioxanthine 5-monophosphate + H+ + NADH | cytosol | - | WP_002262457.1 | -
VMCNPT: ATP:viomycin O-phosphotransferase | ATP + Viomycin <=> ADP + H+ + O-Phosphoviomycin | cytosol | - | I6L88_RS02015 [WP_002262954.1] or K5I_RS0107040 | -

Genes: K5I_RS0108115, K5I_RS0100650, WP_002264294.1, K5I_RS0104315, K5I_RS0108040, WP_019323221.1, K5I_RS0104635, K5I_RS0102505, K5I_RS0105405, K5I_RS0100185, purF, K5I_RS0100525, WP_002281911.1, pyrH, WP_002262457.1, I6L88_RS02015, K5I_RS0107040